Transport, extracellular in Enterobacter aerogenes KCTC 2190 (part 1 of 2)
Subsystem of AGORA 1.03 Enterobacter aerogenes KCTC 2190, a genome-scale metabolic model of Enterobacter aerogenes KCTC 2190. It holds 243 reactions and 257 genes.

- (S)-propane-1,2-diol [extracellular space] <=> (S)-propane-1,2-diol [cytosol]. S-Propane-1,2-diol facilitated transport, no gene assigned.
- meso-2,6-Diaminoheptanedioate [extracellular space] + H+ [extracellular space] <=> meso-2,6-Diaminoheptanedioate [cytosol] + H+ [cytosol]. meso-2,6-Diaminoheptanedioate transport via proton symport, reversible, no gene assigned.
- 2-Hydroxyphenylacetate [extracellular space] + H+ [extracellular space] <=> 2-Hydroxyphenylacetate [cytosol] + H+ [cytosol]. 2-Hydroxyphenylacetate transport in via proton symport reversible, no gene assigned.
- 3-Hydroxyphenylacetate [extracellular space] + H+ [extracellular space] <=> 3-Hydroxyphenylacetate [cytosol] + H+ [cytosol]. 3-Hydroxyphenylacetate transport in via proton symport reversible, no gene assigned.
- (3,4-dihydroxyphenyl)acetate [extracellular space] + H+ [extracellular space] <=> (3,4-dihydroxyphenyl)acetate [cytosol] + H+ [cytosol]. (3,4-dihydroxyphenyl)acetate transport in via proton symport reversible, no gene assigned.
- L-dopa [extracellular space] + H+ [extracellular space] => L-dopa [cytosol] + H+ [cytosol]. L-Dopa transport in via proton symport, no gene assigned.
- 3-methyl-2-oxopentanoate [extracellular space] + H+ [extracellular space] <=> 3-methyl-2-oxopentanoate [cytosol] + H+ [cytosol]. 3-Methyl-2-oxopentanoate transport via proton symport reversible, no gene assigned.
- 4-Aminobenzoate [extracellular space] + H+ [extracellular space] => 4-Aminobenzoate [cytosol] + H+ [cytosol]. 4-aminobenzoic acid transport via proton symport, no gene assigned.
- 4-hydroxybenzoate [extracellular space] + H+ [extracellular space] <=> 4-hydroxybenzoate [cytosol] + H+ [cytosol]. 4-Hydroxybenzoate transport via proton symport, no gene assigned.
- (4-hydroxyphenyl)acetaldehyde [extracellular space] + H+ [extracellular space] <=> (4-hydroxyphenyl)acetaldehyde [cytosol] + H+ [cytosol]. (4-hydroxyphenyl)acetaldehyde transport in via proton symport reversible, no gene assigned.
- 5-hydroxy-L-tryptophan [extracellular space] + H+ [extracellular space] => 5-hydroxy-L-tryptophan [cytosol] + H+ [cytosol]. L-Dopa transport in via proton symport, no gene assigned.
- 5-Methylthioadenosine [extracellular space] <=> 5-Methylthioadenosine [cytosol]. Transport of 5-S-Methyl-5-Thioadenosine, no gene assigned.
- 4-Aminobutanoate [extracellular space] + H+ [extracellular space] <=> 4-Aminobutanoate [cytosol] + H+ [cytosol]. Transport of 4-Aminobutyrate  via Proton Symport, Reversible, encoded by g.55.peg.1369.
- acetaldehyde [extracellular space] <=> acetaldehyde [cytosol]. Acetaldehyde Reversible Transport, no gene assigned.
- N-acetyl-D-glucosamine [extracellular space] + H+ [extracellular space] <=> N-acetyl-D-glucosamine [cytosol] + H+ [cytosol]. acgam[c] transport via proton symport, no gene assigned.
- N-acetyl-D-glucosamine [extracellular space] + Phosphoenolpyruvate [cytosol] => N-acetyl-D-glucosamine 6-phosphate(2-) [cytosol] + pyruvate [cytosol]. N-Acetyl-D-glucosamine transport via PEP:Pyr PTS, encoded by unknown gene and g.55.peg.4359 and g.55.peg.1284 and g.55.peg.1284.
- (R)-Acetoin [extracellular space] <=> (R)-Acetoin [cytosol]. R acetoin diffusion, no gene assigned.
- acetate [extracellular space] + H+ [extracellular space] <=> acetate [cytosol] + H+ [cytosol]. Acetate Reversible Transport via Proton Symport, no gene assigned.
- Adenosine [extracellular space] + H+ [extracellular space] <=> Adenosine [cytosol] + H+ [cytosol]. Adenosine Transport Cnt3, encoded by g.55.peg.4881 or g.55.peg.4557 or g.55.peg.2320.
- Adenosylcobalamin [extracellular space] + ATP [cytosol] + H2O [cytosol] => Adenosylcobalamin [cytosol] + ADP [cytosol] + H+ [cytosol] + phosphate [cytosol]. Adenosylcobalamin transport via ABC system, encoded by g.55.peg.2351 and g.55.peg.1686 and g.55.peg.2091.
- 2-Oxoglutarate [extracellular space] + H+ [extracellular space] <=> 2-Oxoglutarate [cytosol] + H+ [cytosol]. 2-oxoglutarate reversible transport via symport, encoded by (g.55.peg.2376 or g.55.peg.1443) or g.55.peg.1875.
- L-alanyl-L-aspartate [extracellular space] + ATP [cytosol] + H2O [cytosol] => ADP [cytosol] + L-alanyl-L-aspartate [cytosol] + H+ [cytosol] + phosphate [cytosol]. L-alanyl-L-aspartate transport via ABC system, encoded by (g.55.peg.2784 or g.55.peg.2197) or (g.55.peg.2456 or g.55.peg.2696) or (g.55.peg.2771 or g.55.peg.2874) or (g.55.peg.990 or g.55.peg.530 or g.55.peg.3579) or (g.55.peg.2298 or g.55.peg.2717 or g.55.peg.3676).
- L-alanyl-L-glutamine [extracellular space] + ATP [cytosol] + H2O [cytosol] => ADP [cytosol] + L-alanyl-L-glutamine [cytosol] + H+ [cytosol] + phosphate [cytosol]. L-alanyl-L-glutamine transport via ABC system, encoded by (g.55.peg.2197 or g.55.peg.2784) or (g.55.peg.2696 or g.55.peg.2456) or (g.55.peg.2874 or g.55.peg.2771) or (g.55.peg.3579 or g.55.peg.530 or g.55.peg.990) or (g.55.peg.3676 or g.55.peg.2717 or g.55.peg.2298).
- L-alanyl-L-glutamate [extracellular space] + ATP [cytosol] + H2O [cytosol] => ADP [cytosol] + L-alanyl-L-glutamate [cytosol] + H+ [cytosol] + phosphate [cytosol]. L-alanyl-L-glutamate transport via ABC system, encoded by (g.55.peg.2784 or g.55.peg.2197) or (g.55.peg.2696 or g.55.peg.2456) or (g.55.peg.2771 or g.55.peg.2874) or (g.55.peg.990 or g.55.peg.530 or g.55.peg.3579) or (g.55.peg.2298 or g.55.peg.2717 or g.55.peg.3676).
- L-alanylglycine [extracellular space] + ATP [cytosol] + H2O [cytosol] => ADP [cytosol] + L-alanylglycine [cytosol] + H+ [cytosol] + phosphate [cytosol]. L-alanylglycine transport via ABC system, encoded by (g.55.peg.2197 or g.55.peg.2784) or (g.55.peg.2456 or g.55.peg.2696) or (g.55.peg.2874 or g.55.peg.2771) or (g.55.peg.990 or g.55.peg.530 or g.55.peg.3579) or (g.55.peg.3676 or g.55.peg.2717 or g.55.peg.2298).
- L-alanyl-L-histidine [extracellular space] + ATP [cytosol] + H2O [cytosol] => ADP [cytosol] + L-alanyl-L-histidine [cytosol] + H+ [cytosol] + phosphate [cytosol]. L-alanyl-L-histidine transport via ABC system, encoded by (g.55.peg.2197 or g.55.peg.2784) or (g.55.peg.2696 or g.55.peg.2456) or (g.55.peg.2771 or g.55.peg.2874) or (g.55.peg.3579 or g.55.peg.990 or g.55.peg.530) or (g.55.peg.3676 or g.55.peg.2717 or g.55.peg.2298).
- L-alanyl-L-leucine [extracellular space] + ATP [cytosol] + H2O [cytosol] => ADP [cytosol] + L-alanyl-L-leucine [cytosol] + H+ [cytosol] + phosphate [cytosol]. L-alanyl-L-leucine transport via ABC system, encoded by (g.55.peg.2197 or g.55.peg.2784) or (g.55.peg.2696 or g.55.peg.2456) or (g.55.peg.2771 or g.55.peg.2874) or (g.55.peg.3579 or g.55.peg.530 or g.55.peg.990) or (g.55.peg.3676 or g.55.peg.2717 or g.55.peg.2298).
- L-alanyl-L-threonine [extracellular space] + ATP [cytosol] + H2O [cytosol] => ADP [cytosol] + L-alanyl-L-threonine [cytosol] + H+ [cytosol] + phosphate [cytosol]. L-alanyl-L-threonine transport via ABC system, encoded by (g.55.peg.2784 or g.55.peg.2197) or (g.55.peg.2696 or g.55.peg.2456) or (g.55.peg.2874 or g.55.peg.2771) or (g.55.peg.3579 or g.55.peg.990 or g.55.peg.530) or (g.55.peg.2717 or g.55.peg.2298 or g.55.peg.3676).
- L-alanine [extracellular space] + H+ [extracellular space] <=> L-alanine [cytosol] + H+ [cytosol]. L-Alanine Reversible Transport via Proton Symport, encoded by g.55.peg.1158.
- Allantoin [extracellular space] + H+ [extracellular space] <=> Allantoin [cytosol] + H+ [cytosol]. Allatoin transport in via proton symport, encoded by g.55.peg.4444 or g.55.peg.3328 or g.55.peg.4534 or g.55.peg.4374 or g.55.peg.3746.
- Arbutin [extracellular space] + Phosphoenolpyruvate [cytosol] => Arbutin 6-phosphate [cytosol] + pyruvate [cytosol]. arbutin transport via PEP:Pyr PTS, encoded by g.55.peg.4843 and g.55.peg.4843 and unknown gene and g.55.peg.4359 and g.55.peg.4843.
- L-arabinose [extracellular space] + ATP [cytosol] + H2O [cytosol] => ADP [cytosol] + L-arabinose [cytosol] + H+ [cytosol] + phosphate [cytosol]. L-arabinose transport via ABC system (EC 3.6.3.17), encoded by (g.55.peg.4575 or g.55.peg.3946) or g.55.peg.3978 or g.55.peg.3198.
- L-arabinose [extracellular space] + H+ [extracellular space] <=> L-arabinose [cytosol] + H+ [cytosol]. L-arabinose transport via proton symport, encoded by g.55.peg.3780 or g.55.peg.4197.
- L-argininium(1+) [extracellular space] + ATP [cytosol] + H2O [cytosol] => ADP [cytosol] + L-argininium(1+) [cytosol] + H+ [cytosol] + phosphate [cytosol]. L-arginine transport via ABC system (EC 3.6.3.21), encoded by g.55.peg.2899 or g.55.peg.2193 or g.55.peg.2655 or g.55.peg.2811.
- L-argininium(1+) [extracellular space] + Ornithine [cytosol] <=> L-argininium(1+) [cytosol] + Ornithine [extracellular space]. Y+Lat2 Utilized Transport, encoded by g.55.peg.2633.
- Ornithine [cytosol] + Putrescine [extracellular space] <=> Ornithine [extracellular space] + Putrescine [cytosol]. putrescine/ornithine antiporter, encoded by g.55.peg.4647.
- Putrescine [cytosol] => Putrescine [extracellular space]. putrescine excretion (cytosol to extracellular), no gene assigned.
- ATP [cytosol] + H2O [cytosol] + Putrescine [extracellular space] => ADP [cytosol] + H+ [cytosol] + phosphate [cytosol] + Putrescine [cytosol]. Putrescine-ABC transport (EC 3.6.3.31), encoded by g.55.peg.2847 and g.55.peg.2639 and unknown genes and g.55.peg.2534 and unknown gene.
- H+ [extracellular space] + Putrescine [extracellular space] => H+ [cytosol] + Putrescine [cytosol]. putrescine transport in via proton symport, encoded by g.55.peg.4647.
- L-argininium(1+) [extracellular space] + H+ [extracellular space] => L-argininium(1+) [cytosol] + H+ [cytosol]. L arginine transport in via proton symport, no gene assigned.
- L-asparagine [extracellular space] + H+ [extracellular space] <=> L-asparagine [cytosol] + H+ [cytosol]. L-asparagine reversible transport via proton symport, no gene assigned.
- arsenite [extracellular space] <=> arsenite [cytosol]. arsenite transport via diffusion, encoded by g.55.peg.4591.
- arsenate [extracellular space] <=> arsenate [cytosol]. Arsenate transport via permease, encoded by g.55.peg.4591.
- L-aspartate(1-) [extracellular space] + ATP [cytosol] + H2O [cytosol] => ADP [cytosol] + L-aspartate(1-) [cytosol] + H+ [cytosol] + phosphate [cytosol]. L-aspartate transport via ABC system (EC 3.6.3.21), encoded by (g.55.peg.1221 or g.55.peg.1733) and g.55.peg.1282 and g.55.peg.1575 and g.55.peg.1098.
- L-aspartate(1-) [extracellular space] + H+ [extracellular space] => L-aspartate(1-) [cytosol] + H+ [cytosol]. L-aspartate transport in via proton symport, no gene assigned.
- L-aspartate(1-) [extracellular space] + 3 H+ [extracellular space] => L-aspartate(1-) [cytosol] + 3 H+ [cytosol]. L-asparate transport via proton symport (3 H), encoded by g.55.peg.321 and g.55.peg.285.
- (R)-3-hydroxybutyrate [extracellular space] <=> (R)-3-hydroxybutyrate [cytosol]. Transport of (R)-3-hydroxybutanoate [extraorganism-cytosol](passive), encoded by g.55.peg.158 or g.55.peg.2654.
- R R 2 3 Butanediol [cytosol] <=> R R 2 3 Butanediol [extracellular space]. R R butanediol transport inout via diffusion reversible, no gene assigned.
- ATP [cytosol] + butanesulfonate [extracellular space] + H2O [cytosol] => ADP [cytosol] + butanesulfonate [cytosol] + H+ [cytosol] + phosphate [cytosol]. butanesulfonate transport via ABC system, encoded by g.55.peg.2233 and g.55.peg.2846 and unknown gene.
- calcium(2+) [extracellular space] + H+ [cytosol] => calcium(2+) [cytosol] + H+ [extracellular space]. Calcium transport via proton antiport, irreversible, encoded by g.55.peg.2198.
- ATP [cytosol] + Cob(I)alamin [extracellular space] + H2O [cytosol] => ADP [cytosol] + Cob(I)alamin [cytosol] + H+ [cytosol] + phosphate [cytosol]. Cob(1)alamin transport via ABC system (EC 3.6.3.33), encoded by g.55.peg.2351 and g.55.peg.577 and g.55.peg.1686 and g.55.peg.2091.
- ATP [cytosol] + Cob(II)alamin [extracellular space] + H2O [cytosol] => ADP [cytosol] + Cob(II)alamin [cytosol] + H+ [cytosol] + phosphate [cytosol]. Cob(II)alamin transport via ABC system, encoded by g.55.peg.2351 and g.55.peg.2091 and g.55.peg.1686.
- ATP [cytosol] + Cadmium [cytosol] + H2O [cytosol] => ADP [cytosol] + Cadmium [extracellular space] + H+ [cytosol] + phosphate [cytosol]. cadmium transport out via ABC system (EC 3.6.3.3, 3.6.3.46), encoded by g.55.peg.1115 or g.55.peg.999.
- cellobiose [extracellular space] + Phosphoenolpyruvate [cytosol] => 6-Phospho-beta-D-glucosyl-(1,4)-D-glucose [cytosol] + pyruvate [cytosol]. cellobiose transport via PEPPyr PTS, encoded by (unknown gene and (g.55.peg.3826 or g.55.peg.331 or g.55.peg.1550 or g.55.peg.3266 or g.55.peg.1944)) or (g.55.peg.405 or g.55.peg.995 or g.55.peg.3073).
- ATP [cytosol] + L-cysteinylglycine [extracellular space] + H2O [cytosol] => ADP [cytosol] + L-cysteinylglycine [cytosol] + H+ [cytosol] + phosphate [cytosol]. L-cysteinylglycine transport via ABC system, encoded by (g.55.peg.2197 or g.55.peg.2784) or (g.55.peg.2456 or g.55.peg.2696) or (g.55.peg.2874 or g.55.peg.2771) or (g.55.peg.990 or g.55.peg.530 or g.55.peg.3579) or (g.55.peg.3676 or g.55.peg.2298 or g.55.peg.2717).
- Choline [extracellular space] + H+ [extracellular space] <=> Choline [cytosol] + H+ [cytosol]. choline transport via proton symport, reversible, encoded by g.55.peg.1163 or g.55.peg.2608.
- CO2 [extracellular space] <=> CO2 [cytosol]. CO2 Transporter via Diffusion, encoded by unknown gene.
- Co2+ [cytosol] <=> Co2+ [extracellular space]. cobalt transport in/out via permease (no H+), encoded by g.55.peg.459.
- cytosine [extracellular space] + H+ [extracellular space] <=> cytosine [cytosol] + H+ [cytosol]. cytosine transport inout via proton symporter, encoded by g.55.peg.4444 or g.55.peg.3746 or g.55.peg.4534 or g.55.peg.4374 or g.55.peg.3328.
- Cyanate [extracellular space] + H+ [extracellular space] => Cyanate [cytosol] + H+ [cytosol]. Cyanate transport via proton symport, encoded by g.55.peg.3931.
- L-cysteine [extracellular space] + H+ [extracellular space] <=> L-cysteine [cytosol] + H+ [cytosol]. L-cysteine reversible transport via proton symport, no gene assigned.
- Cytidine [extracellular space] + H+ [extracellular space] <=> Cytidine [cytosol] + H+ [cytosol]. Cytidine Transport in via Proton Symport, Reversible, encoded by g.55.peg.4557 or g.55.peg.4881 or g.55.peg.2320.
- Diacetyl [cytosol] + H+ [extracellular space] => Diacetyl [extracellular space] + H+ [cytosol]. diacetyl transport out via proton antiport, no gene assigned.
- 2-deoxyadenosine [extracellular space] + H+ [extracellular space] <=> 2-deoxyadenosine [cytosol] + H+ [cytosol]. deoxyadenosine transport in via proton symport reversible, encoded by (g.55.peg.2320 or g.55.peg.4881 or g.55.peg.4557) and unknown gene.
- D-alanine [extracellular space] + H+ [extracellular space] <=> D-alanine [cytosol] + H+ [cytosol]. D-Alanine Transport via Proton Symport, encoded by (g.55.peg.824 or g.55.peg.3340) or (unknown gene and (g.55.peg.824 or g.55.peg.3340)).
- Deoxycytidine [extracellular space] + H+ [extracellular space] <=> Deoxycytidine [cytosol] + H+ [cytosol]. deoxycytidine transport in via proton symport reversible, encoded by g.55.peg.4881 or g.55.peg.4557 or g.55.peg.2320.
- 2-Dehydro-3-deoxy-D-gluconate [extracellular space] + H+ [extracellular space] <=> 2-Dehydro-3-deoxy-D-gluconate [cytosol] + H+ [cytosol]. 2-dehydro-3-deoxy-D-gluconate transport via proton symport, reversible, encoded by g.55.peg.1566.
- Deoxyguanosine [extracellular space] + H+ [extracellular space] => Deoxyguanosine [cytosol] + H+ [cytosol]. deoxyguanosine transport in via proton symport, encoded by g.55.peg.2320 or g.55.peg.4557 or g.55.peg.4881.
- Deoxyinosine [extracellular space] + H+ [extracellular space] => Deoxyinosine [cytosol] + H+ [cytosol]. deoxyinosine transport in via proton symport, encoded by g.55.peg.2320 or g.55.peg.4557 or g.55.peg.4881.
- dopaminium(1+) [cytosol] + H+ [cytosol] => dopaminium(1+) [extracellular space] + H+ [extracellular space]. Dopamine transport out via proton symport, no gene assigned.
- ATP [cytosol] + 2-deoxy-D-ribose [extracellular space] + H2O [cytosol] => ADP [cytosol] + 2-deoxy-D-ribose [cytosol] + H+ [cytosol] + phosphate [cytosol]. Deoxyribose transport via ABC system, encoded by g.55.peg.403 and (g.55.peg.1923 or g.55.peg.1015 or g.55.peg.565 or g.55.peg.265) and (g.55.peg.1124 or g.55.peg.640 or g.55.peg.1407 or g.55.peg.134 or g.55.peg.22) and (g.55.peg.203 or g.55.peg.135).
- H+ [extracellular space] + D-serine [extracellular space] <=> H+ [cytosol] + D-serine [cytosol]. d_Serine transport via proton symport, encoded by g.55.peg.824 or g.55.peg.3340.
- Deoxyuridine [extracellular space] + H+ [extracellular space] => Deoxyuridine [cytosol] + H+ [cytosol]. deoxyuridine transport in via proton symport, encoded by g.55.peg.2320 or g.55.peg.4881 or g.55.peg.4557.
- H+ [extracellular space] + (R)-lactate [extracellular space] <=> H+ [cytosol] + (R)-lactate [cytosol]. D-Lactate Transport via Proton Symport, no gene assigned.
- ATP [cytosol] + ethanesulfonate [extracellular space] + H2O [cytosol] => ADP [cytosol] + ethanesulfonate [cytosol] + H+ [cytosol] + phosphate [cytosol]. ethanesulfonate transport via ABC system, encoded by g.55.peg.2846 and g.55.peg.2233 and unknown gene.
- ethanol [extracellular space] <=> ethanol [cytosol]. Ethanol Reversible Transport, no gene assigned.
- L-Fucose 1-phosphate [extracellular space] + 2 phosphate [cytosol] <=> L-Fucose 1-phosphate [cytosol] + 2 phosphate [extracellular space]. Fucose 1-phosphate transport via phosphate antiport, encoded by g.55.peg.475.
- ATP [cytosol] + Fe2+ [extracellular space] + H2O [cytosol] => ADP [cytosol] + Fe2+ [cytosol] + H+ [cytosol] + phosphate [cytosol]. iron (II) transport via ABC system, encoded by g.55.peg.514.
- 2 Fe2+ + H+ + NAD+ <=> 2 Fe3+ + NADH in the cytosol. Fe2 NAD oxidoreductase, encoded by g.55.peg.2305.
- ATP [cytosol] + Fe3+ [extracellular space] + H2O [cytosol] => ADP [cytosol] + Fe3+ [cytosol] + H+ [cytosol] + phosphate [cytosol]. iron (III) transport via ABC system (EC 3.6.3.30), encoded by unknown gene.
- Fe3+ [extracellular space] => Fe3+ [cytosol]. iron III transport, encoded by g.55.peg.2896 and g.55.peg.2746.
- ATP [cytosol] + Ferrichrome [extracellular space] + H2O [cytosol] => ADP [cytosol] + Ferrichrome [cytosol] + H+ [cytosol] + phosphate [cytosol]. Ferrichrome transport via ABC module, encoded by g.55.peg.1028 and g.55.peg.1976 and g.55.peg.1845 and unknown gene.
- Formate [extracellular space] + H+ [extracellular space] <=> Formate [cytosol] + H+ [cytosol]. formate transport in via proton symport, no gene assigned.
- D-Fructose [extracellular space] + Phosphoenolpyruvate [cytosol] => D-Fructose 1-phosphate [cytosol] + pyruvate [cytosol]. D-fructose transport via PEP:Pyr PTS, encoded by (g.55.peg.3796 or g.55.peg.3030 or g.55.peg.4017) and (g.55.peg.3796 or g.55.peg.4676) and g.55.peg.4359 and unknown gene and (g.55.peg.4676 or g.55.peg.3796).
- D-Fructose [extracellular space] + H+ [extracellular space] <=> D-Fructose [cytosol] + H+ [cytosol]. D-fructose transport in via proton symport reversible, no gene assigned.
- 2 L-fucose [extracellular space] + H+ [extracellular space] <=> 2 L-fucose [cytosol] + H+ [cytosol]. L-fucose transport via proton symport (2 per proton), no gene assigned.
- Fumarate [extracellular space] + H+ [extracellular space] <=> Fumarate [cytosol] + H+ [cytosol]. fumarate reversible transport via symport, encoded by g.55.peg.1724.
- D-Glucose 6-phosphate [extracellular space] + 2 phosphate [cytosol] <=> D-Glucose 6-phosphate [cytosol] + 2 phosphate [extracellular space]. Glucose-6-phosphate transport via phosphate antiport, encoded by g.55.peg.475.
- D-Galactarate [extracellular space] + H+ [extracellular space] <=> D-Galactarate [cytosol] + H+ [cytosol]. galactarate transport in via proton symport, encoded by g.55.peg.3524.
- D-Galactonate [extracellular space] + H+ [extracellular space] <=> D-Galactonate [cytosol] + H+ [cytosol]. D-galactonate transport via proton symport, reversible, encoded by g.55.peg.80 or g.55.peg.4332 or g.55.peg.2987 or g.55.peg.635.
- galactitol [extracellular space] + Phosphoenolpyruvate [cytosol] => Galactitol 1-phosphate [cytosol] + pyruvate [cytosol]. Galactitol transport via PEP:Pyr PTS, encoded by unknown genes and g.55.peg.4359 and unknown gene.
- D-Galacturonate [cytosol] + H+ [cytosol] <=> D-Galacturonate [extracellular space] + H+ [extracellular space]. galacturonate transport in via proton symport, encoded by g.55.peg.4632 or g.55.peg.2432.
- ATP [cytosol] + D-Galactose [extracellular space] + H2O [cytosol] => ADP [cytosol] + D-Galactose [cytosol] + H+ [cytosol] + phosphate [cytosol]. D-galactose transport via ABC system (EC 3.6.3.17), encoded by g.55.peg.4401 and g.55.peg.4498 and (g.55.peg.4569 or g.55.peg.4232).
- D-Galactose [extracellular space] + 2 H+ [extracellular space] <=> D-Galactose [cytosol] + 2 H+ [cytosol]. D-Galactose Transport via Proton Symport, encoded by g.55.peg.3780 or g.55.peg.4197.
- D-Glucosamine [extracellular space] + Phosphoenolpyruvate [cytosol] => D-Glucosamine 6-phosphate [cytosol] + pyruvate [cytosol]. D-glucosamine transport via PEP:Pyr PTS, encoded by g.55.peg.4359 and unknown gene.
- glycolaldehyde [extracellular space] <=> glycolaldehyde [cytosol]. Glycoaldehydye reversible transport, no gene assigned.
- D-gluconate [extracellular space] + H+ [extracellular space] <=> D-gluconate [cytosol] + H+ [cytosol]. D-gluconate transport via proton symport, reversible, encoded by g.55.peg.932.
- D-glucarate(2-) [extracellular space] + H+ [extracellular space] <=> D-glucarate(2-) [cytosol] + H+ [cytosol]. glucarate transport in via proton symport, encoded by g.55.peg.3524.
- D-glucuronate [extracellular space] + H+ [extracellular space] <=> D-glucuronate [cytosol] + H+ [cytosol]. glucuronate transport in via proton symport, encoded by g.55.peg.2432 or g.55.peg.4632.
- ATP [cytosol] + D-glucose [extracellular space] + H2O [cytosol] => ADP [cytosol] + D-glucose [cytosol] + H+ [cytosol] + phosphate [cytosol]. D-glucose transport via ABC system (EC 3.6.3.17), no gene assigned.
- D-glucose [extracellular space] + Phosphoenolpyruvate [cytosol] => D-Glucose 6-phosphate [cytosol] + pyruvate [cytosol]. D-glucose transport via PEP:Pyr PTS, encoded by (g.55.peg.2860 and g.55.peg.4196 and g.55.peg.2860) or (g.55.peg.4359 and g.55.peg.4196 and unknown gene and g.55.peg.2860 and g.55.peg.2860) or ((g.55.peg.376 or g.55.peg.942 or g.55.peg.2659) and (g.55.peg.2659 or g.55.peg.942 or g.55.peg.376)).
- ATP [cytosol] + L-glutamine [extracellular space] + H2O [cytosol] => ADP [cytosol] + L-glutamine [cytosol] + H+ [cytosol] + phosphate [cytosol]. L-glutamine transport via ABC system (EC 3.6.3.21), encoded by (g.55.peg.2437 or g.55.peg.2280) and unknown genes.
- L-glutamine [extracellular space] + H+ [extracellular space] <=> L-glutamine [cytosol] + H+ [cytosol]. L-glutamine reversible transport via proton symport, no gene assigned.
- ATP [cytosol] + L-glutamate(1-) [extracellular space] + H2O [cytosol] => ADP [cytosol] + L-glutamate(1-) [cytosol] + H+ [cytosol] + phosphate [cytosol]. L-glutamate transport via ABC system (EC 3.6.3.21), encoded by (g.55.peg.1221 or g.55.peg.1733) and g.55.peg.1098 and g.55.peg.1575 and g.55.peg.1282.
- L-glutamate(1-) [extracellular space] + H+ [extracellular space] <=> L-glutamate(1-) [cytosol] + H+ [cytosol]. L-glutamate transport via proton symport, reversible, no gene assigned.
- ATP [cytosol] + Glycyl-L-asparagine [extracellular space] + H2O [cytosol] => ADP [cytosol] + Glycyl-L-asparagine [cytosol] + H+ [cytosol] + phosphate [cytosol]. Glycyl-L-asparagine transport via ABC system, encoded by (g.55.peg.2784 or g.55.peg.2197) or (g.55.peg.2456 or g.55.peg.2696) or (g.55.peg.2771 or g.55.peg.2874) or (g.55.peg.530 or g.55.peg.990 or g.55.peg.3579) or (g.55.peg.3676 or g.55.peg.2298 or g.55.peg.2717).
- ATP [cytosol] + Glycyl-L-aspartate [extracellular space] + H2O [cytosol] => ADP [cytosol] + Glycyl-L-aspartate [cytosol] + H+ [cytosol] + phosphate [cytosol]. Glycyl-L-aspartate transport via ABC system, encoded by (g.55.peg.2784 or g.55.peg.2197) or (g.55.peg.2696 or g.55.peg.2456) or (g.55.peg.2874 or g.55.peg.2771) or (g.55.peg.3579 or g.55.peg.530 or g.55.peg.990) or (g.55.peg.2717 or g.55.peg.2298 or g.55.peg.3676).
- glycine betaine [extracellular space] + H+ [extracellular space] <=> glycine betaine [cytosol] + H+ [cytosol]. Glycine betaine transport via proton symport, reversible, encoded by g.55.peg.2608.
- ATP [cytosol] + Glycerol 3-phosphate [extracellular space] + H2O [cytosol] => ADP [cytosol] + Glycerol 3-phosphate [cytosol] + H+ [cytosol] + phosphate [cytosol]. sn-Glycerol 3-phosphate transport via ABC system (EC 3.6.3.20), encoded by g.55.peg.805 or g.55.peg.167 or g.55.peg.562 or g.55.peg.478.
- Glycerol 3-phosphate [extracellular space] + H+ [extracellular space] <=> Glycerol 3-phosphate [cytosol] + H+ [cytosol]. glycerol-3-phosphate transport in via proton symport, encoded by g.55.peg.4604.
- ATP [cytosol] + Gly-Cys [extracellular space] + H2O [cytosol] => ADP [cytosol] + Gly-Cys [cytosol] + H+ [cytosol] + phosphate [cytosol]. Gly-Cys ABC transporter, encoded by (g.55.peg.2197 or g.55.peg.2784) or (g.55.peg.2696 or g.55.peg.2456) or (g.55.peg.2771 or g.55.peg.2874) or (g.55.peg.990 or g.55.peg.530 or g.55.peg.3579) or (g.55.peg.2717 or g.55.peg.2298 or g.55.peg.3676).
- Glycerol [cytosol] <=> Glycerol [extracellular space]. Glycerol Transport via Channel, encoded by g.55.peg.445.
- ATP [cytosol] + Glycyl-L-glutamine [extracellular space] + H2O [cytosol] => ADP [cytosol] + Glycyl-L-glutamine [cytosol] + H+ [cytosol] + phosphate [cytosol]. Glycyl-L-glutamine transport via ABC system, encoded by (g.55.peg.2784 or g.55.peg.2197) or (g.55.peg.2696 or g.55.peg.2456) or (g.55.peg.2874 or g.55.peg.2771) or (g.55.peg.3579 or g.55.peg.990 or g.55.peg.530) or (g.55.peg.2717 or g.55.peg.2298 or g.55.peg.3676).
- ATP [cytosol] + Glycyl-L-glutamate [extracellular space] + H2O [cytosol] => ADP [cytosol] + Glycyl-L-glutamate [cytosol] + H+ [cytosol] + phosphate [cytosol]. Glycyl-L-glutamate transport via ABC system, encoded by (g.55.peg.2784 or g.55.peg.2197) or (g.55.peg.2456 or g.55.peg.2696) or (g.55.peg.2874 or g.55.peg.2771) or (g.55.peg.990 or g.55.peg.530 or g.55.peg.3579) or (g.55.peg.3676 or g.55.peg.2717 or g.55.peg.2298).
- Glycylleucine [extracellular space] + H+ [extracellular space] => Glycylleucine [cytosol] + H+ [cytosol]. Transport of Glycylleucine by the Apical Pept1 Amino Acid Transporters, encoded by (g.55.peg.2784 or g.55.peg.2197) or (g.55.peg.2696 or g.55.peg.2456) or (g.55.peg.2874 or g.55.peg.2771) or (g.55.peg.990 or g.55.peg.530 or g.55.peg.3579) or (g.55.peg.3676 or g.55.peg.2298 or g.55.peg.2717).
- ATP [cytosol] + Glycyl-L-methionine [extracellular space] + H2O [cytosol] => ADP [cytosol] + Glycyl-L-methionine [cytosol] + H+ [cytosol] + phosphate [cytosol]. Glycyl-L-methionine transport via ABC system, encoded by (g.55.peg.2784 or g.55.peg.2197) or (g.55.peg.2456 or g.55.peg.2696) or (g.55.peg.2771 or g.55.peg.2874) or (g.55.peg.530 or g.55.peg.990 or g.55.peg.3579) or (g.55.peg.2298 or g.55.peg.2717 or g.55.peg.3676).
- ATP [cytosol] + Glycylphenylalanine [extracellular space] + H2O [cytosol] => ADP [cytosol] + Glycylphenylalanine [cytosol] + H+ [cytosol] + phosphate [cytosol]. Glycyl-L-phenylalanine transport via ABC system, encoded by (g.55.peg.2197 or g.55.peg.2784) or (g.55.peg.2696 or g.55.peg.2456) or (g.55.peg.2874 or g.55.peg.2771) or (g.55.peg.3579 or g.55.peg.990 or g.55.peg.530) or (g.55.peg.3676 or g.55.peg.2717 or g.55.peg.2298).
- ATP [cytosol] + Glycylproline [extracellular space] + H2O [cytosol] => ADP [cytosol] + Glycylproline [cytosol] + H+ [cytosol] + phosphate [cytosol]. Glycyl-L-proline transport via ABC system, encoded by (g.55.peg.2784 or g.55.peg.2197) or (g.55.peg.2696 or g.55.peg.2456) or (g.55.peg.2771 or g.55.peg.2874) or (g.55.peg.530 or g.55.peg.990 or g.55.peg.3579) or (g.55.peg.2298 or g.55.peg.2717 or g.55.peg.3676).